KBase model GCF_000196735.1: Valine, leucine and isoleucine biosynthesis
Organism: Bacillus amyloliquefaciens DSM 7 = ATCC 23350
9 reactions and 7 genes.
The model file names no subsystems; reactions are grouped by the subsystem or pathway that their identifiers have in BiGG, VMH, KEGG or MetaCyc, so a group may be only a fragment of its pathway.

1. acetyl-CoA:3-methyl-2-oxobutanoate C-acetyltransferase (thioester-hydrolysing, carboxymethyl-forming) (rxn00902_c0), EC 2.3.3.13, 4.1.3.12
   H2O + Acetyl-CoA + 3-Methyl-2-oxobutanoate -> CoA + H+ + 2-Isopropylmalate  (cytosol)
   Genes: BAMF_RS33775

2. 2-Isopropylmalate hydro-lyase (rxn02789_c0), EC 4.2.1.33
   2-Isopropylmalate <-> H2O + 2-Isopropylmaleate  (cytosol)
   Genes: BAMF_RS33760 or BAMF_RS33765 or (BAMF_RS33765 and BAMF_RS33760)

3. 3-Isopropylmalate hydro-lyase (rxn02811_c0), EC 4.2.1.33
   3-Isopropylmalate <-> H2O + 2-Isopropylmaleate  (cytosol)
   Genes: BAMF_RS33760 or BAMF_RS33765 or (BAMF_RS33765 and BAMF_RS33760)

4. (S)-2-Aceto-2-hydroxybutanoate:NADP+ oxidoreductase (isomerizing) (rxn03436_c0), EC 1.1.1.86, 5.4.99.3
   2-Aceto-2-hydroxybutanoate <-> (R)-3-Hydroxy-3-methyl-2-oxopentanoate  (cytosol)
   Genes: BAMF_RS33780

5. (R)-2,3-Dihydroxy-3-methylpentanoate:NADP+ oxidoreductase (isomerizing) (rxn03435_c0), EC 1.1.1.86
   NADP + 2,3-Dihydroxy-3-methylvalerate <-> NADPH + H+ + (R)-3-Hydroxy-3-methyl-2-oxopentanoate  (cytosol)
   Genes: BAMF_RS33780

6. 3-Isopropylmalate:NAD+ oxidoreductase (rxn03062_c0), EC 1.1.1.85
   NAD + 3-Isopropylmalate <-> NADH + H+ + 2-isopropyl-3-oxosuccinate  (cytosol)
   Genes: BAMF_RS33770

7. L-Isoleucine:NAD+ oxidoreductase(deaminating) (rxn01573_c0), EC 1.4.1.9
   H2O + NAD + L-Isoleucine <-> NADH + NH3 + H+ + 3MOP  (cytosol)
   Genes: BAMF_RS32155

8. (R)-2,3-Dihydroxy-3-methylpentanoate hydro-lyase (rxn03437_c0), EC 4.2.1.9
   2,3-Dihydroxy-3-methylvalerate -> H2O + 3MOP  (cytosol)
   Genes: BAMF_RS31105

9. (R)-2,3-Dihydroxy-3-methylbutanoate:NADP+ oxidoreductase (isomerizing) (rxn03068_c0), EC 1.1.1.86
   NADP + 2,3-Dihydroxy-isovalerate <-> NADPH + H+ + 2-Oxo-3-hydroxyisovalerate  (cytosol)
   Genes: BAMF_RS33780